filtered-Reactions.tbl (DriesClose/Validation-PaRMMoSaHN): lactose degradation III
Organism: an organism or community that the file does not name
6 reactions and 1 gene.

1. Lactose galactohydrolase (rxn00816_c0), EC 3.2.1.108
   H2O + LACT => D-Glucose + Galactose  (cytosol)
   Genes: MAHDIM_11415

2. Lactose galactohydrolase (rxn15136_c0), EC 3.2.1.108
   H2O + beta-Lactose => beta-D-Glucose + beta D-Galactose  (cytosol)
   Genes: MAHDIM_11415

3. Lactose galactohydrolase (rxn15230_c0), EC 3.2.1.108
   H2O + LACT => Galactose + ALPHA-D-GLUCOSE  (cytosol)
   Genes: MAHDIM_11415

4. Lactose galactohydrolase (rxn15582_c0), EC 3.2.1.108
   H2O + LACT => beta D-Galactose + ALPHA-D-GLUCOSE  (cytosol)
   Genes: MAHDIM_11415

5. Lactase (rxn15588_c0), EC 3.2.1.108
   H2O + LACT => beta-D-Glucose + beta D-Galactose  (cytosol)
   Genes: MAHDIM_11415

6. Lactose galactohydrolase (rxn35560_c0), EC 3.2.1.108
   H2O + beta-Lactose => D-Glucose + Galactose  (cytosol)
   Genes: MAHDIM_11415